Pathway: Biosynthesis of nucleotide sugars - Pochonia chlamydosporia
KEGG pathway pchm01250
Organism: Pochonia chlamydosporia (Eukaryotes > Fungi > Ascomycetes > Sordariomycetes)
The steps and any description are KEGG's general ones. This genome's genes are matched to them by orthology.
Only part of this genome's gene assignments is listed here.
Class: Pathway map

UDP-GlcNAc biosynthesis, eukaryotes, Fru-6P => UDP-GlcNAc (module M00892, complete in this genome)
Step 1: D-Fructose 6-phosphate => D-Glucosamine 6-phosphate. L-Glutamine + D-Fructose 6-phosphate <=> L-Glutamate + D-Glucosamine 6-phosphate (R00768, EC 2.6.1.16). Catalysed by glutamine---fructose-6-phosphate transaminase (isomerizing): VFPPC_09155.
Step 2: D-Glucosamine 6-phosphate => N-Acetyl-D-glucosamine 6-phosphate. Acetyl-CoA + D-Glucosamine 6-phosphate <=> CoA + N-Acetyl-D-glucosamine 6-phosphate (R02058, EC 2.3.1.4). Catalysed by glucosamine-phosphate N-acetyltransferase: VFPPC_06688, VFPPC_15711.
Step 3: N-Acetyl-D-glucosamine 6-phosphate <=> N-Acetyl-alpha-D-glucosamine 1-phosphate (R08193, EC 5.4.2.3). Catalysed by phosphoacetylglucosamine mutase: VFPPC_00672.
Step 4: N-Acetyl-alpha-D-glucosamine 1-phosphate => UDP-N-acetyl-alpha-D-glucosamine. UTP + N-Acetyl-alpha-D-glucosamine 1-phosphate <=> Diphosphate + UDP-N-acetyl-alpha-D-glucosamine (R00416, EC 2.7.7.23). Catalysed by UDP-N-acetylglucosamine/UDP-N-acetylgalactosamine diphosphorylase: VFPPC_08411.

UDP-Glc biosynthesis, Glc => UDP-Glc (module M00549, complete in this genome)
Step 1: alpha-D-Glucose => alpha-D-Glucose 6-phosphate. ATP + alpha-D-Glucose <=> ADP + alpha-D-Glucose 6-phosphate (R01786, EC 2.7.1.1). Catalysed by hexokinase: VFPPC_01459, VFPPC_08523, VFPPC_10849, VFPPC_14971, VFPPC_15123.
Step 2: alpha-D-Glucose 6-phosphate => D-Glucose 1-phosphate. D-Glucose 1-phosphate <=> alpha-D-Glucose 6-phosphate (R00959, EC 5.4.2.2). Catalysed by phosphoglucomutase: VFPPC_15095.
Step 3: D-Glucose 1-phosphate => UDP-glucose. UTP + D-Glucose 1-phosphate <=> Diphosphate + UDP-glucose (R00289, EC 2.7.7.9). Catalysed by UTP--glucose-1-phosphate uridylyltransferase: VFPPC_00414.

GDP-Man biosynthesis, Man => GDP-Man (module M01015, complete in this genome)
Step 1: D-Mannose => D-Mannose 6-phosphate. ATP + D-Mannose <=> ADP + D-Mannose 6-phosphate (R01326, EC 2.7.1.1). Catalysed by hexokinase: VFPPC_01459, VFPPC_08523, VFPPC_10849, VFPPC_14971, VFPPC_15123.
Step 2: D-Mannose 6-phosphate <=> D-Mannose 1-phosphate (R01818, EC 5.4.2.8). Catalysed by phosphomannomutase: VFPPC_13382.
Step 3: D-Mannose 1-phosphate => GDP-mannose. GTP + D-Mannose 1-phosphate <=> Diphosphate + GDP-mannose (R00885, EC 2.7.7.13). Catalysed by mannose-1-phosphate guanylyltransferase: VFPPC_01523, VFPPC_01804; mannose-1-phosphate guanylyltransferase: VFPPC_13928.

UDP-Gal biosynthesis, Gal => UDP-Gal (module M00554, complete in this genome)
Step 1: alpha-D-Galactose => alpha-D-Galactose 1-phosphate. ATP + alpha-D-Galactose <=> ADP + alpha-D-Galactose 1-phosphate (R01092, EC 2.7.1.6). Catalysed by galactokinase: VFPPC_05435.
Step 2: alpha-D-Galactose 1-phosphate => UDP-alpha-D-galactose. UDP-glucose + alpha-D-Galactose 1-phosphate <=> D-Glucose 1-phosphate + UDP-alpha-D-galactose (R00955, EC 2.7.7.12). Catalysed by UDPglucose--hexose-1-phosphate uridylyltransferase: VFPPC_07642.

UDP-GlcA/GalA biosynthesis, UDP-Glc => UDP-GlcA => UDP-GalA (module M00999, complete in this genome)
Step 1: UDP-glucose => UDP-glucuronate. UDP-glucose + H2O + 2 NAD+ <=> UDP-glucuronate + 2 NADH + 2 H+ (R00286, EC 1.1.1.22). Catalysed by UDPglucose 6-dehydrogenase: VFPPC_07195.
Step 2: UDP-glucuronate <=> UDP-D-galacturonate (R01385, EC 5.1.3.6). Catalysed by UDP-glucuronate 4-epimerase: VFPPC_05291.

UDP-Galf biosynthesis, UDP-Glc => UDP-Galf (module M01004, complete in this genome)
Step 1: UDP-glucose <=> UDP-alpha-D-galactose (R00291, EC 5.1.3.2). Catalysed by UDP-glucose 4-epimerase: VFPPC_07581, VFPPC_10870.
Step 2: UDP-alpha-D-galactose <=> UDP-alpha-D-galactofuranose (R00505, EC 5.4.99.9). Catalysed by UDP-galactopyranose mutase: VFPPC_00916.

GDP-D-Rha4N biosynthesis, Fru-6P => GDP-D-Rha4N (module M01006, partly present)
Step 1: D-Fructose 6-phosphate <=> D-Mannose 6-phosphate. D-Mannose 6-phosphate <=> D-Fructose 6-phosphate (R00772, EC 5.3.1.8). Catalysed by mannose-6-phosphate isomerase: VFPPC_10283, VFPPC_14570.
Step 2: D-Mannose 6-phosphate => D-Mannose 1-phosphate. Reaction R01818 (VFPPC_13382), as in step 2 of module M01015.
Step 3: D-Mannose 1-phosphate => GDP-mannose. Reaction R00885 (VFPPC_01523, VFPPC_01804, VFPPC_13928), as in step 3 of module M01015.
Step 4: GDP-mannose => GDP-4-dehydro-6-deoxy-D-mannose. GDP-mannose <=> GDP-4-dehydro-6-deoxy-D-mannose + H2O (R00888, EC 4.2.1.47). Catalysed by GDPmannose 4,6-dehydratase: VFPPC_10643.
Step 5: GDP-4-dehydro-6-deoxy-D-mannose => GDP-4-amino-4,6-dideoxy-alpha-D-mannose. Reaction R10460.

Further reactions
  N-Acetyl-alpha-D-galactosamine 1-phosphate => UDP-N-acetyl-D-galactosamine. UTP + N-Acetyl-alpha-D-galactosamine 1-phosphate <=> Diphosphate + UDP-N-acetyl-D-galactosamine (R10183, EC 2.7.7.83). Catalysed by UDP-N-acetylglucosamine/UDP-N-acetylgalactosamine diphosphorylase: VFPPC_08411.
  myo-Inositol => D-Glucuronate. myo-Inositol + Oxygen <=> D-Glucuronate + H2O (R01184, EC 1.13.99.1). Catalysed by inositol oxygenase: VFPPC_05444.
  alpha-D-Glucose 6-phosphate <=> D-Fructose 6-phosphate (R13199, EC 5.3.1.9). Catalysed by glucose-6-phosphate isomerase: VFPPC_07485.
  D-Fructose => D-Fructose 6-phosphate. ATP + D-Fructose <=> ADP + D-Fructose 6-phosphate (R00760, EC 2.7.1.1). Catalysed by hexokinase: VFPPC_01459, VFPPC_08523, VFPPC_10849, VFPPC_14971, VFPPC_15123.
  D-Glucosamine => D-Glucosamine 6-phosphate. ATP + D-Glucosamine <=> ADP + D-Glucosamine 6-phosphate (R01961, EC 2.7.1.1). Catalysed by hexokinase: VFPPC_01459, VFPPC_08523, VFPPC_10849, VFPPC_14971, VFPPC_15123.

Modules complete in this genome
  UDP-Glc biosynthesis, Glc => UDP-Glc (M00549)
  UDP-Gal biosynthesis, Gal => UDP-Gal (M00554)
  UDP-GlcNAc biosynthesis, eukaryotes, Fru-6P => UDP-GlcNAc (M00892)
  UDP-GlcA/GalA biosynthesis, UDP-Glc => UDP-GlcA => UDP-GalA (M00999)
  UDP-Galf biosynthesis, UDP-Glc => UDP-Galf (M01004)
  GDP-Man biosynthesis, Man => GDP-Man (M01015)
  GDP-Man biosynthesis, Fru-6P => GDP-Man (M01000)
